AGORA2 Enterococcus faecalis F1: Vitamin B6 metabolism
Organism: Enterococcus faecalis F1
3 reactions and 4 genes.

- H2O + O-Phospho-4-hydroxy-L-threonine → 4-Hydroxy-L-threonine + phosphate in the cytosol. 4-Hydroxy-L-threonine synthase (EC 4.2.3.1), encoded by WO1_RS14670.
- 4-Phospho-D-erythronate + NAD+ ⇌ H+ + NADH + 2-Oxo-3-hydroxy-4-phosphobutanoate in the cytosol. Erythronate 4-phosphate (4per) dehydrogenase (EC 1.1.1.290), encoded by 1169297.3.2815_4.peg.
- ATP + Pyridoxal → ADP + H+ + Pyridoxal 5-phosphate in the cytosol. Pyridoxal Kinase (EC 2.7.1.35), encoded by 1169297.3.185_12.peg or 1169297.3.1863_12.peg.

Genes: WO1_RS14670, 1169297.3.2815_4.peg, 1169297.3.185_12.peg, 1169297.3.1863_12.peg